Phenylalanine metabolism in Filifactor alocis (strain ATCC 35896 / D40 B5)
Subsystem of Path2Models BMID000000140685, a genome-scale metabolic model of Filifactor alocis (strain ATCC 35896 / D40 B5). It holds 6 reactions and 8 genes.
The model assigns no subsystems; reactions are grouped by the KEGG pathway of their KEGG reaction, so a group may be only a fragment of its pathway. Arrows are two-way because the pipeline did not curate directions.

- 2-oxoglutarate + L-phenylalanine <=> keto-phenylpyruvate + L-glutamate in the intracellular. L-Phenylalanine:2-oxoglutarate aminotransferase (EC 2.6.1.1, 2.6.1.24, 2.6.1.42, 2.6.1.5, 2.6.1.57, 2.6.1.58, 2.6.1.60, 2.6.1.7, 2.6.1.9), encoded by HMPREF0389_RS00695 [HMPREF0389_00493] or HMPREF0389_RS04470 [HMPREF0389_01442] or MetaCyc_GHHW_137_MONOMER or MetaCyc_GHHW_879_MONOMER or MetaCyc_GHHW_1401_MONOMER. KEGG R00694.
- H2O + NAD(+) + L-phenylalanine <=> H(+) + NADH(2-) + NH4(+) + keto-phenylpyruvate in the intracellular. L-phenylalanine:NAD+ oxidoreductase (deaminating) (EC 1.4.1.20, 1.4.1.9), encoded by HMPREF0389_RS00695 [HMPREF0389_00493] or HMPREF0389_RS04470 [HMPREF0389_01442]. KEGG R00688.
- H(+) + NADH(2-) + 3-oxoadipyl-CoA(5-) <=> 3-hydroxyadipyl-CoA + NAD(+) in the intracellular. (S)-3-hydroxyacyl-CoA:NAD+ oxidoreductase (EC 1.1.1.157, 1.1.1.35), encoded by HMPREF0389_RS06040 [HMPREF0389_00746] or MetaCyc_GHHW_1194_MONOMER. KEGG R06941.
- H(+) + NADH(2-) + acetyl-CoA(4-) <=> CoA + acetaldehyde + NAD(+) in the intracellular. acetaldehyde:NAD+ oxidoreductase (CoA-acetylating) (EC 1.2.1.10), encoded by MetaCyc_GHHW_1470_MONOMER. KEGG R00228.
- H2O + dioxygen + L-phenylalanine <=> NH4(+) + keto-phenylpyruvate + hydrogen peroxide in the intracellular. L-Phenylalanine:oxygen oxidoreductase (deaminating) (EC 1.4.3.2), encoded by HMPREF0389_RS00695 [HMPREF0389_00493] or HMPREF0389_RS04470 [HMPREF0389_01442]. KEGG R00689.
- pyruvate + L-phenylalanine <=> keto-phenylpyruvate + L-alanine zwitterion in the intracellular. L-phenylalanine:pyruvate aminotransferase (EC 2.6.1.58), encoded by HMPREF0389_RS00695 [HMPREF0389_00493] or HMPREF0389_RS04470 [HMPREF0389_01442]. KEGG R00692.

Genes: HMPREF0389_RS00695, HMPREF0389_RS04470, MetaCyc_GHHW_137_MONOMER, MetaCyc_GHHW_879_MONOMER, MetaCyc_GHHW_1401_MONOMER, HMPREF0389_RS06040, MetaCyc_GHHW_1194_MONOMER, MetaCyc_GHHW_1470_MONOMER